One subsystem of Path2Models BMID000000141918, a genome-scale metabolic model of Corynebacterium jeikeium (strain K411): 8 reactions and 9 genes.
The model assigns no subsystems; reactions are grouped by the KEGG pathway of their KEGG reaction, so a group may be only a fragment of its pathway. Arrows are two-way because the pipeline did not curate directions.

- (6R)-5,10-methylenetetrahydrofolate + H2O + glycine <=> L-serine + (6S)-5,6,7,8-tetrahydrofolate in the intracellular. 5,10-Methylenetetrahydrofolate:glycine hydroxymethyltransferase (EC 2.1.2.1), encoded by jk1465 or jk0210 or MetaCyc_GJ8V_1511_MONOMER. KEGG R00945.
- H2O + linamarin <=> beta-D-glucose + 2-hydroxy-2-methylpropanenitrile in the intracellular. RXN-5341.c (EC 3.2.1.21), encoded by jk0930 or MetaCyc_GJ8V_964_MONOMER. KEGG R10040.
- beta-D-glucose + (2R)-2-hydroxy-2-methylbutanenitrile <=> lotaustralin + H2O in the intracellular. RXN-9674.c (EC 3.2.1.21), encoded by jk0930 or MetaCyc_GJ8V_964_MONOMER. KEGG R10039.
- H2O + dhurrin <=> beta-D-glucose + (S)-4-hydroxymandelonitrile in the intracellular. RXN-9588.c (EC 3.2.1.-, 3.2.1.21), encoded by jk0930. KEGG R10035.
- H2O + (R)-amygdalin <=> (R)-prunasin + D-glucopyranose in the intracellular. amygdalin beta-glucosidase (EC 3.2.1.117, 3.2.1.21), encoded by jk0930. KEGG R02985.
- H2O + (R)-prunasin <=> mandelonitrile + D-glucopyranose in the intracellular. (R)-Prunasin beta-D-glucohydrolase (EC 3.2.1.118, 3.2.1.21), encoded by jk0930. KEGG R02558.
- NH4(+) + L-aspartate(1-) <=> L-asparagine zwitterion + H2O in the intracellular. L-Asparagine amidohydrolase (EC 3.5.1.1, 3.5.1.38, 3.5.5.4), encoded by jk0762 or jk0714 or MetaCyc_GJ8V_791_MONOMER. KEGG R00485.
- H(+) + diphosphate(3-) + AMP + L-asparagine zwitterion <=> NH4(+) + ATP + L-aspartate(1-) in the intracellular. L-aspartate:ammonia ligase (AMP-forming) (EC 6.3.1.1, 6.3.5.4), encoded by jk0714 or jk0762 or MetaCyc_GJ8V_743_MONOMER. KEGG R00483.

Genes: jk0762, jk0714, MetaCyc_GJ8V_791_MONOMER, jk1465, jk0210, MetaCyc_GJ8V_1511_MONOMER, jk0930, MetaCyc_GJ8V_964_MONOMER, MetaCyc_GJ8V_743_MONOMER

Subsystem: Cyanoamino acid metabolism